AGORA2 Vibrio parahaemolyticus FORC 008: Urea cycle
Organism: Vibrio parahaemolyticus FORC 008
6 reactions and 7 genes.

1. N-acetylglutamate synthase, EC 2.3.1.1
   Acetyl-CoA + L-glutamate → N-acetyl-L-glutamate(2-) + CoA + H+  (cytosol)
   Genes: Vibrio_parahaemolyticus_FORC_008__.RAST.CDS.271 or Vibrio_parahaemolyticus_FORC_008__.RAST.CDS.651

2. Acetylornithine deacetylase, reversible, EC 3.5.1.14, 3.5.1.16
   N(2)-acetyl-L-ornithine + H2O ⇌ Acetate + Ornithine  (cytosol)
   Genes: Vibrio_parahaemolyticus_FORC_008__.RAST.CDS.4520 or Vibrio_parahaemolyticus_FORC_008__.RAST.CDS.267

3. ornithine carbamoyltransferase, EC 2.1.3.3
   Carbamoyl phosphate + Ornithine ⇌ L-citrulline + H+ + phosphate  (cytosol)
   Genes: Vibrio_parahaemolyticus_FORC_008__.RAST.CDS.374

4. Ornithine Decarboxylase, EC 4.1.1.17
   H+ + Ornithine → CO2 + Putrescine  (cytosol)
   Genes: Vibrio_parahaemolyticus_FORC_008__.RAST.CDS.4570

5. N-acetyl-g-glutamyl-phosphate reductase, EC 1.2.1.38
   2-acetamido-5-oxopentanoate + NADP+ + phosphate ⇌ N-acetyl-L-gamma-glutamyl phosphate(3-) + H+ + NADPH  (cytosol)
   Genes: Vibrio_parahaemolyticus_FORC_008__.RAST.CDS.268

6. L-Glutamate 5-Semialdehyde Dehydratase (Spontaneous)
   L-Glutamate 5-semialdehyde → 1-Pyrroline-5-carboxylate + H2O + H+  (cytosol)